One subsystem of reduced_model_S1 (LewisLabUCSD/iCHO3K), a genome-scale metabolic model of an organism or community that the file does not name: 6 reactions and 19 genes.

reaction | equation | compartment | EC | gene rule | PMID
Apo-Ai Protein Assembly | 17 l-argininium(1+) + 16 l-aspartate(1-) + 801 atp c10h12n5o13p3 + 5 l-asparagine + 1068 h2o + 19 l-glutamine + 30 l-glutamate(1-) + 23 l-alanine + 10 l-proline + 4 l-methionine + 6 l-histidine + 16 l-serine + 11 glycine + 12 l-threonine + 41 l-leucine + 22 l-lysinium(1+) + 8 l-phenylalanine + 5 l-tryptophan + 7 l-tyrosine + 15 l-valine -> 801 phosphate + 801 adp c10h12n5o10p2 + apoa1 | cytosol | - | Bmp1 or Apoa1 | -
Acp Protein Assembly | 3 l-alanine + 3 glycine + l-asparagine + 348 h2o + 13 l-aspartate(1-) + 9 l-glutamate(1-) + l-argininium(1+) + 5 l-proline + 348 atp c10h12n5o13p3 + 3 l-glutamine + 3 l-serine + l-threonine + l-cysteine + 5 l-methionine + 3 l-phenylalanine + 4 l-tyrosine + 8 l-isoleucine + 10 l-leucine + 7 l-lysinium(1+) + 6 l-valine + l-histidine -> 261 adp c10h12n5o10p2 + 261 phosphate + 87 amp c10h12n5o7p + 87 diphosphate + mitoapo-acp | mitochondrion | - | Ndufab1 | -
T9 Protein Assembly | 27 l-argininium(1+) + 45 l-aspartate(1-) + 2792 atp c10h12n5o13p3 + 34 l-asparagine + 2792 h2o + 17 l-glutamine + 42 l-glutamate(1-) + 61 l-alanine + 32 l-proline + 10 l-methionine + 19 l-histidine + 41 l-serine + 52 glycine + 30 l-threonine + 40 l-cysteine + 15 l-isoleucine + 65 l-leucine + 58 l-lysinium(1+) + 28 l-phenylalanine + 8 l-tryptophan + 26 l-tyrosine + 48 l-valine -> 698 amp c10h12n5o7p + 698 diphosphate + 2094 phosphate + 2094 adp c10h12n5o10p2 + apotransferin | cytosol | - | Tfrc | -
Glycogenin Protein Assembly | 12 l-argininium(1+) + 26 l-aspartate(1-) + 1400 atp c10h12n5o13p3 + 12 l-asparagine + 1400 h2o + 14 l-glutamine + 15 l-glutamate(1-) + 22 l-alanine + 15 l-proline + 8 l-methionine + 9 l-histidine + 31 l-serine + 18 glycine + 25 l-threonine + 6 l-cysteine + 12 l-isoleucine + 39 l-leucine + 18 l-lysinium(1+) + 20 l-phenylalanine + 7 l-tryptophan + 13 l-tyrosine + 28 l-valine -> 350 amp c10h12n5o7p + 350 diphosphate + 1050 phosphate + 1050 adp c10h12n5o10p2 + primed glycogenin (glycogenin-8[1,4-glc]) | cytosol | - | Gyg1 | -
Lipid droplet formation | 0.0024 1-alkyl 2-acylglycerol 3-phosphocholine + 0.005 chsterol c + 0.19 Diacylglycerol + 0.0014 lysophosphatidylethanolamine + 0.0016 1-phosphatidyl-1d-myo-inositol(1-) + 0.0092 phosphatidylcholine + 0.0034 phosphatidylethanolamine + 0.0002 phosphatidylserine + 0.0004 sphingomyelin betaine + 0.34 cholesterol ester + 0.44 triacylglycerol-ld-pool + 0.0006 lysophosphatidylcholine + 0.005 r total 2 position + 0.0008 1-alkenyl 2-acylglycerol 3-phosphoethanolamine plasmalogen -> lipid-droplet | cytosol | - | Plin3 or Fitm1 or Plin2 or Plin4 or Plin1 or Bscl2 or Cidea or Fitm2 | -
Lipid droplet degradation | lipid-droplet -> 0.0024 1-alkyl 2-acylglycerol 3-phosphocholine + 0.005 chsterol c + 0.19 Diacylglycerol + 0.0014 lysophosphatidylethanolamine + 0.0016 1-phosphatidyl-1d-myo-inositol(1-) + 0.0092 phosphatidylcholine + 0.0034 phosphatidylethanolamine + 0.0002 phosphatidylserine + 0.0004 sphingomyelin betaine + 0.34 cholesterol ester + 0.44 triacylglycerol-ld-pool + 0.0006 lysophosphatidylcholine + 0.005 r total 2 position + 0.0008 1-alkenyl 2-acylglycerol 3-phosphoethanolamine plasmalogen | cytosol | - | Prkaca or Prkacb or Fabp4 or Ppp1ca or Ppp1cc or Ppp1cb | -

Genes: Bmp1, Apoa1, Plin3, Fitm1, Plin2, Plin4, Plin1, Bscl2, Cidea, Fitm2, Prkaca, Prkacb, Fabp4, Ppp1ca, Ppp1cc, Ppp1cb, Ndufab1, Tfrc, Gyg1

Subsystem: PROTEIN ASSEMBLY